One subsystem of KEGG-3 (Salb-GEM), a genome-scale metabolic model of Streptomyces albus J1074: 10 reactions and 18 genes.

1. 4-fumarylacetoacetate fumarylhydrolase, EC 3.7.1.2
   Fumarate + Acetoacetate ⇌ H2O + 4-Fumarylacetoacetate  (system)
   Genes: WP_003948722.1
   Note: Included by getKEGGModelFromOrganism (using HMMs)

2. Homogentisate:oxygen 1,2-oxidoreductase (decyclizing), EC 1.13.11.5
   Oxygen + Homogentisate ⇌ 4-Maleylacetoacetate  (system)
   Genes: WP_003947273.1
   Note: Included by getKEGGModelFromOrganism (using HMMs)

3. Phenylacetaldehyde:NAD+ oxidoreductase, EC 1.2.1.5, 1.2.1.39
   H2O + NAD+ + Phenylacetaldehyde ⇌ NADH + H+ + Phenylacetic acid  (system)
   Genes: WP_003948365.1 or WP_003951158.1 or WP_008410350.1 or WP_008409424.1 or WP_008410488.1 or WP_003951987.1
   Note: Included by getKEGGModelFromOrganism (using HMMs)

4. 2-phenylacetamide amidohydrolase, EC 3.5.1.4
   H2O + 2-Phenylacetamide ⇌ Ammonia + Phenylacetic acid  (system)
   Genes: WP_003951012.1 or WP_015507248.1 or WP_003946899.1 or WP_003951485.1 or WP_015507159.1
   Note: Included by getKEGGModelFromOrganism (using HMMs)

5. phenylacetonitrile aminohydrolase, EC 3.5.5.1
   2 H2O + Phenylacetonitrile ⇌ Ammonia + Phenylacetic acid  (system)
   Genes: WP_003950974.1
   Note: Included by getKEGGModelFromOrganism (using HMMs)

6. Acrylonitrile aminohydrolase, EC 3.5.5.7
   2 H2O + Acrylonitrile ⇌ Ammonia + Acrylic acid  (system)
   Genes: WP_003950974.1
   Note: Included by getKEGGModelFromOrganism (using HMMs)

7. rxn03799, EC 2.8.3.12
   Acetyl-CoA + Acrylic acid ⇌ Acetate + Propenoyl-CoA  (system)
   Genes: WP_003952130.1 or WP_003952129.1
   Note: Included by getKEGGModelFromOrganism (using HMMs)

8. AMID5, EC 3.5.1.4
   Ammonia + Acrylic acid ⇌ H2O + Acrylamide  (system)
   Genes: WP_003951012.1 or WP_015507248.1 or WP_003946899.1 or WP_003951485.1 or WP_015507159.1
   Note: Included by getKEGGModelFromOrganism (using HMMs)

9. rxn03704, EC 1.13.11.2
   Oxygen + 3-Vinylcatechol ⇌ 2-Hydroxy-6-oxoocta-2,4,7-trienoate  (system)
   Genes: WP_003951988.1
   Note: Included by getKEGGModelFromOrganism (using HMMs)

10. styrene,FADH2:oxygen oxidoreductase, EC 1.14.14.11
   Oxygen + FADH2 + Styrene ⇌ H2O + FAD + (S)-2-Phenyloxirane  (system)
   Genes: WP_003950839.1
   Note: Included by getKEGGModelFromOrganism (using HMMs)

Genes: WP_003948722.1, WP_003947273.1, WP_003948365.1, WP_003951158.1, WP_008410350.1, WP_008409424.1, WP_008410488.1, WP_003951987.1, WP_003951012.1, WP_015507248.1, WP_003946899.1, WP_003951485.1, WP_015507159.1, WP_003950974.1, WP_003951988.1, WP_003950839.1, WP_003952130.1, WP_003952129.1

Subsystem: Styrene degradation